Arginine biosynthesis - Wigglesworthia glossinidia endosymbiont of Glossina brevipalpis
KEGG pathway wbr00220
Organism: Wigglesworthia glossinidia endosymbiont of Glossina brevipalpis (Prokaryotes > Bacteria > Enterobacteria > Wigglesworthia)
Genes are placed on KEGG's reference pathway by orthology. The organism may not use every step.
Class: Metabolism > Amino acid metabolism

Reactions
- Ammonia => L-Glutamine. ATP + L-Glutamate + Ammonia <=> ADP + Orthophosphate + L-Glutamine (R00253, EC 6.3.1.2). Catalysed by glutamine synthetase: glnA.
- L-Glutamine => Carbamoyl phosphate. 2 ATP + L-Glutamine + HCO3- + H2O <=> 2 ADP + Orthophosphate + L-Glutamate + Carbamoyl phosphate (R00575, EC 6.3.5.5). Catalysed by carbamoyl-phosphate synthase large subunit: carB; carbamoyl-phosphate synthase small subunit: carA.
- L-Glutamine => Ammonia. L-Glutamine + H2O <=> L-Glutamate + Ammonia (R00256, EC 6.3.5.5). Catalysed by carbamoyl-phosphate synthase large subunit: carB; carbamoyl-phosphate synthase small subunit: carA.
- 2-Oxoglutarate => L-Glutamate. L-Aspartate + 2-Oxoglutarate <=> Oxaloacetate + L-Glutamate (R00355, EC 2.6.1.1). Catalysed by aspartate aminotransferase: aspC.
